Carbon fixation in photosynthetic organisms in Streptococcus suis ST1
Subsystem of Path2Models BMID000000142129, a genome-scale metabolic model of Streptococcus suis ST1. It holds 15 reactions and 12 genes.
The model assigns no subsystems; reactions are grouped by the KEGG pathway of their KEGG reaction, so a group may be only a fragment of its pathway. Arrows are two-way because the pipeline did not curate directions.

1. D-fructose-1,6-bisphosphate D-glyceraldehyde-3-phosphate-lyase (glycerone-phosphate-forming) (MNXR2184_i), EC 4.1.2.13
   D-fructofuranose 1,6-bisphosphate(4-) <-> D-glyceraldehyde 3-phosphate + glycerone phosphate  (intracellular)
   Genes: SSUST1_0343
   KEGG R01068, R01070

2. D-glyceraldehyde-3-phosphate:NAD+ oxidoreductase (phosphorylating) (MNXR2549_i), EC 1.2.1.12, 1.2.1.13, 1.2.1.59
   H(+) + NADH(2-) + 3-phosphonato-D-glyceroyl phosphate(4-) <-> D-glyceraldehyde 3-phosphate + NAD(+) + phosphate  (intracellular)
   Genes: SSUST1_0165
   KEGG R01061

3. D-glyceraldehyde-3-phosphate aldose-ketose-isomerase (MNXR5115_i), EC 5.3.1.1
   glycerone phosphate <-> D-glyceraldehyde 3-phosphate  (intracellular)
   Genes: SSUST1_0532
   KEGG R01015

4. Sedoheptulose-7-phosphate:D-glyceraldehyde-3-phosphate glycolaldehyde transferase (MNXR56324_i), EC 2.2.1.1
   sedoheptulose 7-phosphate(2-) + D-glyceraldehyde 3-phosphate <-> D-xylulose 5-phosphate(2-) + D-ribose 5-phosphate  (intracellular)
   Genes: SSUST1_0202 or SSUST1_0203 or SSUST1_1951
   KEGG R01641

5. D-ribose-5-phosphate aldose-ketose-isomerase (MNXR55894_i), EC 5.3.1.20, 5.3.1.6
   D-ribulose 5-phosphate(2-) <-> D-ribose 5-phosphate  (intracellular)
   Genes: SSUST1_1300
   KEGG R01056

6. D-Ribulose-5-phosphate 3-epimerase (MNXR4653_i), EC 5.1.3.1
   D-xylulose 5-phosphate(2-) <-> D-ribulose 5-phosphate(2-)  (intracellular)
   Genes: SSUST1_1888
   KEGG R01529

7. D-Fructose 6-phosphate:D-glyceraldehyde-3-phosphate glycolaldehyde transferase (MNXR35646_i), EC 2.2.1.1
   D-xylulose 5-phosphate(2-) + D-erythrose 4-phosphate(2-) <-> D-glyceraldehyde 3-phosphate + beta-D-fructofuranose 6-phosphate(2-)  (intracellular)
   Genes: SSUST1_0202 or SSUST1_0203 or SSUST1_1951
   KEGG R01067, R01830

8. D-glyceraldehyde-3-phosphate:NADP+ oxidoreductase (phosphorylating) (MNXR2550_i), EC 1.2.1.13, 1.2.1.59
   H(+) + 3-phosphonato-D-glyceroyl phosphate(4-) + NADPH <-> NADP(+) + D-glyceraldehyde 3-phosphate + phosphate  (intracellular)
   Genes: SSUST1_0165
   KEGG R01063

9. D-Fructose-1,6-bisphosphate 1-phosphohydrolase (MNXR39683_i), EC 3.1.3.11
   H2O + D-fructofuranose 1,6-bisphosphate(4-) <-> beta-D-fructofuranose 6-phosphate(2-) + phosphate  (intracellular)
   Genes: SSUST1_1272
   KEGG R00762, R04780

10. Sedoheptulose 1,7-bisphosphate D-glyceraldehyde-3-phosphate-lyase (MNXR2186_i), EC 4.1.2.-, 4.1.2.13
   D-erythrose 4-phosphate(2-) + glycerone phosphate <-> sedoheptulose 1,7-bisphosphate(4-)  (intracellular)
   Genes: SSUST1_0343
   KEGG R01829

11. ATP:3-phospho-D-glycerate 1-phosphotransferase (MNXR4189_i), EC 2.7.2.3
   3-phosphonato-D-glyceroyl phosphate(4-) + ADP <-> 3-phospho-D-glycerate + ATP  (intracellular)
   Genes: SSUST1_0166
   KEGG R01512

12. L-Alanine:2-oxoglutarate aminotransferase (MNXR32635_i), EC 2.6.1.2
   pyruvate + L-glutamate <-> 2-oxoglutarate + L-alanine zwitterion  (intracellular)
   Genes: SSUST1_0353
   KEGG R00258

13. L-Aspartate:2-oxoglutarate aminotransferase (MNXR32641_i), EC 2.6.1.1
   oxaloacetate + L-glutamate <-> 2-oxoglutarate + L-aspartate(1-)  (intracellular)
   Genes: SSUST1_0353
   KEGG R00355

14. phosphate:oxaloacetate carboxy-lyase (adding phosphate;phosphoenolpyruvate-forming) (MNXR4381_i), EC 4.1.1.31
   H(+) + oxaloacetate + phosphate <-> CO(2) + H2O + phosphoenolpyruvate  (intracellular)
   Genes: SSUST1_0528
   KEGG R00345

15. ATP:oxaloacetate carboxy-lyase (transphosphorylating;phosphoenolpyruvate-forming) (MNXR4383_i), EC 4.1.1.49
   CO(2) + ADP + phosphoenolpyruvate <-> ATP + oxaloacetate  (intracellular)
   Genes: SSUST1_0528
   KEGG R00341

Genes: SSUST1_0343, SSUST1_0165, SSUST1_0532, SSUST1_0166, SSUST1_0202, SSUST1_0203, SSUST1_1951, SSUST1_1300, SSUST1_1888, SSUST1_0353, SSUST1_0528, SSUST1_1272